One subsystem of iCN718 strain model 470.2908, a genome-scale metabolic model of Acinetobacter baumannii strain 470.2908: 10 reactions and 7 genes.

- Glyceraldehyde 3-phosphate + H+ + Pyruvate -> CO2 + 1-deoxy-D-xylulose 5-phosphate in the cytosol. 1-deoxy-D-xylulose 5-phosphate synthase (EC 2.2.1.7), encoded by ABAYE0381.
- 1-deoxy-D-xylulose 5-phosphate + H+ + NADPH -> 2-C-methyl-D-erythritol 4-phosphate + NADP+ in the cytosol. 1-deoxy-D-xylulose reductoisomerase (EC 1.1.1.267), encoded by ABAYE1581.
- 2-C-methyl-D-erythritol 4-phosphate + CTP C9H12N3O14P3 + H+ -> 4-(cytidine 5'-diphospho)-2-C-methyl-D-erythritol + Diphosphate in the cytosol. 2-C-methyl-D-erythritol 4-phosphate cytidylyltransferase (EC 2.7.7.60), encoded by ABAYE1672.
- 2-phospho-4-(cytidine 5'-diphospho)-2-C-methyl-D-erythritol -> 2-C-methyl-D-erythritol 2,4-cyclodiphosphate + CMP C9H12N3O8P in the cytosol. 2-C-methyl-D-erythritol 2,4-cyclodiphosphate synthase (EC 4.6.1.12), encoded by ABAYE1569.
- 2-C-methyl-D-erythritol 2,4-cyclodiphosphate + NADH -> 1-hydroxy-2-methyl-2-(E)-butenyl 4-diphosphate + H2O + NAD+ in the cytosol. 2C-methyl-D-erythritol 2,4 cyclodiphosphate dehydratase, encoded by ABAYE3263.
- 1-hydroxy-2-methyl-2-(E)-butenyl 4-diphosphate + H+ + NADH -> H2O + Isopentenyl diphosphate + NAD+ in the cytosol. 1-hydroxy-2-methyl-2-(E)-butenyl 4-diphosphate reductase (ipdp) (EC 1.17.1.2), encoded by ABAYE0313.
- Dimethylallyl diphosphate + Isopentenyl diphosphate -> Geranyl diphosphate + Diphosphate in the cytosol. Dimethylallyltranstransferase (EC 2.5.1.1), encoded by ABAYE0722.
- Geranyl diphosphate + Isopentenyl diphosphate -> Farnesyl diphosphate + Diphosphate in the cytosol. Geranyltranstransferase (EC 2.5.1.10), encoded by ABAYE0722.
- Geranylgeranyl diphosphate C20H33O7P2 + Isopentenyl diphosphate -> All trans Pentaprenyl diphosphate C25H41O7P2 + Diphosphate in the cytosol. Geranylgeranyltranstransferase (EC 2.5.1.81), no gene assigned.
- All trans Hexaprenyl diphosphate C30H49O7P2 + Isopentenyl diphosphate -> All-trans-Heptaprenyl diphosphate + Diphosphate in the cytosol. Trans-hexaprenyltranstransferase (EC 2.5.1.-), no gene assigned.

Subsystem: Biosynthesis of steroids